Nucleotides and nucleic acids in an organism or community that the file does not name
Subsystem of SRR9275485.asm1 (Gibbons-Lab/2021_microbiome_course_data), a genome-scale metabolic model of an organism or community that the file does not name. It holds 7 reactions and 3 genes.
The model file names no subsystems; reactions are grouped by the subsystem or pathway that their identifiers have in BiGG, VMH, KEGG or MetaCyc, so a group may be only a fragment of its pathway.

reaction | equation | compartment | EC | gene rule | PMID
3  nucleotidase  3  AMP | 3 AMP + H2O ⇌ Adenosine + Phosphate | cytosol | 3.1.3.6 | k141_170_111 | -
3  nucleotidase  3  UMP | 3 UMP + H2O ⇌ Phosphate + Uridine | cytosol | 3.1.3.6 | k141_170_111 | -
3  nucleotidase  3  cMP | 3 CMP + H2O ⇌ Cytidine + Phosphate | cytosol | 3.1.3.6 | k141_170_111 | -
3  nucleotidase  guanosine 3  phosphate | Guanosine 3 phosphate + H2O ⇌ Guanosine + Phosphate | cytosol | 3.1.3.6 | k141_170_111 | -
Deoxycytidine kinase | ATP + Deoxycytidine → ADP + DCMP + H+ | cytosol | 2.7.1.145, 2.7.1.213, 2.7.1.74 | k141_89_18 | -
Phosphoribosylformylglycinamidine synthase | ATP + N2-Formyl-N1-(5-phospho-D-ribosyl)glycinamide + L-Glutamine + H2O → ADP + 2-(Formamido)-N1-(5-phospho-D-ribosyl)acetamidine + L-Glutamate + 2 H+ + Phosphate | cytosol | 6.3.5.3 | k141_120_71 | -
Uricase | 2 H2O + O2 + Urate → Allantoin + CO2 + Hydrogen peroxide | cytosol | 1.7.3.3 | - | -